A KEGG organism pathway
Organism: Heyndrickxia coagulans 36D1 (Prokaryotes > Bacteria > Bacilli > Heyndrickxia)
Genes are placed on KEGG's reference pathway by orthology. The organism may not use every step.

Reactions:
* UDP-N-acetyl-alpha-D-glucosamine => UDP-N-acetyl-3-(1-carboxyvinyl)-D-glucosamine. Phosphoenolpyruvate + UDP-N-acetyl-alpha-D-glucosamine <=> UDP-N-acetyl-3-(1-carboxyvinyl)-D-glucosamine + Orthophosphate (R00660, EC 2.5.1.7). Catalysed by UDP-N-acetylglucosamine 1-carboxyvinyltransferase: Bcoa_1436, Bcoa_1465.
* UDP-N-acetyl-3-(1-carboxyvinyl)-D-glucosamine => UDP-N-acetylmuramate. UDP-N-acetylmuramate + NAD+ <=> UDP-N-acetyl-3-(1-carboxyvinyl)-D-glucosamine + NADH + H+ (R03191, EC 1.3.1.98). Catalysed by UDP-N-acetylmuramate dehydrogenase: Bcoa_3070.
* UDP-N-acetylmuramate => UDP-N-acetylmuramoyl-L-alanine. ATP + UDP-N-acetylmuramate + L-Alanine <=> ADP + Orthophosphate + UDP-N-acetylmuramoyl-L-alanine (R03193, EC 6.3.2.8). Catalysed by UDP-N-acetylmuramate--alanine ligase: Bcoa_2456.
* UDP-N-acetylmuramoyl-L-alanine => UDP-N-acetylmuramoyl-L-alanyl-D-glutamate. ATP + UDP-N-acetylmuramoyl-L-alanine + D-Glutamate <=> ADP + Orthophosphate + UDP-N-acetylmuramoyl-L-alanyl-D-glutamate (R02783, EC 6.3.2.9). Catalysed by UDP-N-acetylmuramoylalanine--D-glutamate ligase: Bcoa_0168.
* UDP-N-acetylmuramoyl-L-alanyl-gamma-D-glutamyl-L-lysine + D-Alanyl-D-alanine => UDPMurNAc(oyl-L-Ala-D-gamma-Glu-L-Lys-D-Ala-D-Ala). ATP + UDP-N-acetylmuramoyl-L-alanyl-gamma-D-glutamyl-L-lysine + D-Alanyl-D-alanine <=> ADP + Orthophosphate + UDPMurNAc(oyl-L-Ala-D-gamma-Glu-L-Lys-D-Ala-D-Ala) (R04573, EC 6.3.2.10). Catalysed by UDP-N-acetylmuramoyl-tripeptide--D-alanyl-D-alanine ligase: Bcoa_1486.
* UDPMurNAc(oyl-L-Ala-D-gamma-Glu-L-Lys-D-Ala-D-Ala) + di-trans,poly-cis-Undecaprenyl phosphate => MurAc(oyl-L-Ala-D-gamma-Glu-L-Lys-D-Ala-D-Ala)-diphospho-undecaprenol. UDPMurNAc(oyl-L-Ala-D-gamma-Glu-L-Lys-D-Ala-D-Ala) + di-trans,poly-cis-Undecaprenyl phosphate <=> UMP + MurAc(oyl-L-Ala-D-gamma-Glu-L-Lys-D-Ala-D-Ala)-diphospho-undecaprenol (R05629, EC 2.7.8.13). Catalysed by phospho-N-acetylmuramoyl-pentapeptide-transferase: Bcoa_0169.
* MurAc(oyl-L-Ala-D-gamma-Glu-L-Lys-D-Ala-D-Ala)-diphospho-undecaprenol => Undecaprenyl-diphospho-N-acetylmuramoyl-(N-acetylglucosamine)-L-alanyl-gamma-D-glutamyl-L-lysyl-D-alanyl-D-alanine. MurAc(oyl-L-Ala-D-gamma-Glu-L-Lys-D-Ala-D-Ala)-diphospho-undecaprenol + UDP-N-acetyl-alpha-D-glucosamine <=> Undecaprenyl-diphospho-N-acetylmuramoyl-(N-acetylglucosamine)-L-alanyl-gamma-D-glutamyl-L-lysyl-D-alanyl-D-alanine + UDP (R05662, EC 2.4.1.227). Catalysed by UDP-N-acetylglucosamine--N-acetylmuramyl-(pentapeptide) pyrophosphoryl-undecaprenol N-acetylglucosamine transferase: Bcoa_0166.
* UDP-N-acetylmuramoyl-L-alanyl-D-glutamate => UDP-N-acetylmuramoyl-L-alanyl-gamma-D-glutamyl-meso-2,6-diaminopimelate. ATP + UDP-N-acetylmuramoyl-L-alanyl-D-glutamate + meso-2,6-Diaminoheptanedioate <=> ADP + Orthophosphate + UDP-N-acetylmuramoyl-L-alanyl-gamma-D-glutamyl-meso-2,6-diaminopimelate (R02788, EC 6.3.2.13). Catalysed by UDP-N-acetylmuramoyl-L-alanyl-D-glutamate--2,6-diaminopimelate ligase: Bcoa_0171.
* UDP-N-acetylmuramoyl-L-alanyl-gamma-D-glutamyl-meso-2,6-diaminopimelate + D-Alanyl-D-alanine => UDP-N-acetylmuramoyl-L-alanyl-D-glutamyl-6-carboxy-L-lysyl-D-alanyl-D-alanine. ATP + UDP-N-acetylmuramoyl-L-alanyl-gamma-D-glutamyl-meso-2,6-diaminopimelate + D-Alanyl-D-alanine <=> ADP + Orthophosphate + UDP-N-acetylmuramoyl-L-alanyl-D-glutamyl-6-carboxy-L-lysyl-D-alanyl-D-alanine (R04617, EC 6.3.2.10). Catalysed by UDP-N-acetylmuramoyl-tripeptide--D-alanyl-D-alanine ligase: Bcoa_1486.
* UDP-N-acetylmuramoyl-L-alanyl-D-glutamyl-6-carboxy-L-lysyl-D-alanyl-D-alanine + di-trans,poly-cis-Undecaprenyl phosphate => Undecaprenyl-diphospho-N-acetylmuramoyl-L-alanyl-D-glutamyl-meso-2,6-diaminopimeloyl-D-alanyl-D-alanine. UDP-N-acetylmuramoyl-L-alanyl-D-glutamyl-6-carboxy-L-lysyl-D-alanyl-D-alanine + di-trans,poly-cis-Undecaprenyl phosphate <=> UMP + Undecaprenyl-diphospho-N-acetylmuramoyl-L-alanyl-D-glutamyl-meso-2,6-diaminopimeloyl-D-alanyl-D-alanine (R05630, EC 2.7.8.13). Catalysed by phospho-N-acetylmuramoyl-pentapeptide-transferase: Bcoa_0169.
* Undecaprenyl-diphospho-N-acetylmuramoyl-L-alanyl-D-glutamyl-meso-2,6-diaminopimeloyl-D-alanyl-D-alanine => Undecaprenyl-diphospho-N-acetylmuramoyl-(N-acetylglucosamine)-L-alanyl-D-glutamyl-meso-2,6-diaminopimeloyl-D-alanyl-D-alanine. Undecaprenyl-diphospho-N-acetylmuramoyl-L-alanyl-D-glutamyl-meso-2,6-diaminopimeloyl-D-alanyl-D-alanine + UDP-N-acetyl-alpha-D-glucosamine <=> Undecaprenyl-diphospho-N-acetylmuramoyl-(N-acetylglucosamine)-L-alanyl-D-glutamyl-meso-2,6-diaminopimeloyl-D-alanyl-D-alanine + UDP (R05032, EC 2.4.1.227). Catalysed by UDP-N-acetylglucosamine--N-acetylmuramyl-(pentapeptide) pyrophosphoryl-undecaprenol N-acetylglucosamine transferase: Bcoa_0166.
* UDP-N-acetyl-3-(1-carboxyvinyl)-D-glucosamine => UDP-N-acetylmuramate. UDP-N-acetylmuramate + NADP+ <=> UDP-N-acetyl-3-(1-carboxyvinyl)-D-glucosamine + NADPH + H+ (R03192, EC 1.3.1.98). Catalysed by UDP-N-acetylmuramate dehydrogenase: Bcoa_3070.
* D-Alanine <=> D-Alanyl-D-alanine. ATP + 2 D-Alanine <=> ADP + Orthophosphate + D-Alanyl-D-alanine (R01150, EC 6.3.2.4). Catalysed by D-alanine-D-alanine ligase: Bcoa_1485.
* di-trans,poly-cis-Undecaprenol => di-trans,poly-cis-Undecaprenyl phosphate. ATP + di-trans,poly-cis-Undecaprenol <=> ADP + di-trans,poly-cis-Undecaprenyl phosphate (R05626, EC 2.7.1.66). Catalysed by undecaprenol kinase: Bcoa_2776.
* trans,trans-Farnesyl diphosphate => di-trans,poly-cis-Undecaprenyl diphosphate. trans,trans-Farnesyl diphosphate + 8 Isopentenyl diphosphate <=> di-trans,poly-cis-Undecaprenyl diphosphate + 8 Diphosphate (R06447, EC 2.5.1.31). Catalysed by undecaprenyl diphosphate synthase: Bcoa_0024.
* di-trans,poly-cis-Undecaprenyl diphosphate => di-trans,poly-cis-Undecaprenyl phosphate. di-trans,poly-cis-Undecaprenyl diphosphate + H2O <=> di-trans,poly-cis-Undecaprenyl phosphate + Orthophosphate (R05627, EC 3.6.1.27). Catalysed by undecaprenyl-diphosphatase: Bcoa_0906; undecaprenyl-diphosphatase: Bcoa_2255.

Other genes on the map:
* Bcoa_2995: penicillin-binding protein, 1A family [K05366; EC 2.4.99.28, 3.4.16.4]
* Bcoa_2201: penicillin-binding protein, 1A family [K12555; EC 2.4.99.28, 3.4.16.4]
* Bcoa_1414: penicillin-binding protein, 1A family [K21464; EC 2.4.99.28, 3.4.16.4]
* Bcoa_0173: penicillin-binding protein transpeptidase [K08724]
* Bcoa_0172: stage V sporulation protein D [K08384]
* Bcoa_2803: penicillin-binding protein transpeptidase [K21465]
* Bcoa_1214: peptidase S11 D-alanyl-D-alanine carboxypeptidase 1 [K07258; EC 3.4.16.4]
* Bcoa_2903: peptidase S11 D-alanyl-D-alanine carboxypeptidase 1 [K07258; EC 3.4.16.4]
* Bcoa_2916: peptidase S11 D-alanyl-D-alanine carboxypeptidase 1 [K07258; EC 3.4.16.4]
* Bcoa_3028: D-alanyl-D-alanine carboxypeptidase/D-alanyl-D-alanine-endopeptidase [K07259; EC 3.4.16.4, 3.4.21.-]
* Bcoa_3273: peptidase M15B and M15C DD-carboxypeptidase VanY/endolysin [K07260; EC 3.4.17.14]

The pathway described above: Peptidoglycan biosynthesis - Heyndrickxia coagulans 36D1
KEGG pathway bag00550
Class: Metabolism > Glycan biosynthesis and metabolism

Peptidoglycan is a macromolecule made of long aminosugar strands cross-linked by short peptides. It forms the cell wall in bacteria surrounding the cytoplasmic membrane. The glycan strands are typically comprised of repeating N-acetylglucosamine (GlcNAc) and N-acetylmuramic acid (MurNAc) disaccharides. Each MurNAc is linked to a peptide of three to five amino acid residues. Disaccharide subunits are first assembled on the cytoplasmic side of the bacterial membrane on a polyisoprenoid anchor (lipid I and II). Polymerization of disaccharide subunits by transglycosylases and cross-linking of glycan strands by transpeptidases occur on the other side of the membrane. Bacterial cell wall biosynthesis inhibitors form a major class of antibiotics.
